NT5052 (franciscozorrilla/melanie_screen_GEMs): Citric Acid Cycle
Organism: an organism or community that the file does not name
7 reactions and 10 genes.
The model file names no subsystems; reactions are grouped by the subsystem or pathway that their identifiers have in BiGG, VMH, KEGG or MetaCyc, so a group may be only a fragment of its pathway.

- Fumarate + H2O ⇌ L-Malate in the cytosol. Fumarase (EC 4.2.1.2), encoded by NZ_JADNLF010000007_1_7.
- L-Malate + Nicotinamide adenine dinucleotide ⇌ H+ + Nicotinamide adenine dinucleotide - reduced + Oxaloacetate in the cytosol. Malate dehydrogenase (EC 1.1.1.37), encoded by NZ_JADNLF010000002_1_86.
- Acetyl-CoA + H2O + Oxaloacetate → Citrate + Coenzyme A + H+ in the cytosol. Citrate synthase (EC 2.3.3.3), encoded by NZ_JADNLF010000010_1_22.
- Citrate ⇌ Isocitrate in the cytosol. Aconitase (EC 4.2.1.3), encoded by NZ_JADNLF010000010_1_20.
- Isocitrate + Nicotinamide adenine dinucleotide phosphate ⇌ 2-Oxoglutarate + CO2 + Nicotinamide adenine dinucleotide phosphate - reduced in the cytosol. Isocitrate dehydrogenase (NADP) (EC 1.1.1.42), encoded by NZ_JADNLF010000010_1_21.
- 2-Oxoglutarate + Coenzyme A + Nicotinamide adenine dinucleotide → CO2 + Nicotinamide adenine dinucleotide - reduced + Succinyl-CoA in the cytosol. 2-Oxogluterate dehydrogenase (EC 2.3.1.61), encoded by NZ_JADNLF010000001_1_90 or NZ_JADNLF010000010_1_62 or NZ_JADNLF010000016_1_40 or (NZ_JADNLF010000001_1_90 and NZ_JADNLF010000016_1_42).
- Flavin adenine dinucleotide reduced + Fumarate → Flavin adenine dinucleotide oxidized + Succinate in the cytosol. Succinate dehydrogenase (EC 1.3.5.1), encoded by NZ_JADNLF010000005_1_4.

Genes: NZ_JADNLF010000010_1_20, NZ_JADNLF010000001_1_90, NZ_JADNLF010000010_1_62, NZ_JADNLF010000016_1_40, NZ_JADNLF010000016_1_42, NZ_JADNLF010000010_1_22, NZ_JADNLF010000007_1_7, NZ_JADNLF010000010_1_21, NZ_JADNLF010000002_1_86, NZ_JADNLF010000005_1_4